AGORA2 Salmonella enterica subsp enterica serovar Enteritidis str 648901 1 17: Drug metabolism
Organism: Salmonella enterica subsp enterica serovar Enteritidis str 648901 1 17
11 reactions and 2 genes.

reaction | equation | compartment | EC | gene rule | PMID
AC5ASAc: 5-aminosalicylic acid acetylation | 5-Aminosalicylic Acid (Mesalamine) + Acetyl-CoA -> N-Acetyl-5-Aminosalicylic Acid + CoA | cytosol | - | 984223.3.756_48.peg | -
CAP_NRepp: Chloramphenicol Microbiota nitroreduction, periplasmatic | Chloramphenicol [periplasm] + H+ [cytosol] + NADPH [cytosol] <-> H2O [cytosol] + NADP+ [cytosol] + Nitrosochloramphenicol [periplasm] | several | - | - | -
CCOuqpp: Cytochrome Cbb3 oxidase (Ubiquinol), periplasmatic | 4 H+ [cytosol] + 0.5 O2 [cytosol] + Ubiquinol-8 [cytosol] -> H2O [cytosol] + 4 H+ [periplasm] + Ubiquinone-8 [cytosol] | several | - | - | -
CZP_NRepp: Clonazepam Microbiota nitroreduction, periplasmatic | Clonazepam [periplasm] + 3 H+ [cytosol] + 3 NADPH [cytosol] <-> 7-Aminoclonazepam [periplasm] + 2 H2O [cytosol] + 3 NADP+ [cytosol] | several | - | - | -
FCSND: Cytosine Deaminase (5-Fluorocytosine) | 5-Fluorocytosine + H2O + H+ -> 5-Fluorouracil + Ammonium | cytosol | - | 984223.3.4766.peg | -
HKtpp: H+/K+ Gastric/Non-Gastric P-ATPase And ABC ATPase, periplasmatic | ATP [cytosol] + H2O [cytosol] + potassium [periplasm] -> ADP [cytosol] + H+ [periplasm] + potassium [cytosol] + phosphate [cytosol] | several | 3.6.3.10, 3.6.3.12 | - | -
ISNZDAc: 5-aminosalicylic acid acetylation | Acetyl-CoA + Isoniazid <-> N-Acetylisoniazid + CoA | cytosol | - | 984223.3.756_48.peg | -
NZP_NRepp: Nitrazepam Microbiota nitroreduction, periplasmatic | 3 H+ [periplasm] + 3 NADPH [cytosol] + Nitrazepam, Benzalin, Neozepam [periplasm] <-> 7-Amino Nitrozepam [periplasm] + 2 H2O [periplasm] + 3 NADP+ [cytosol] | several | - | - | -
SELRdmqpp: Selenate reductase (2-demethylmenaquinone), periplasmatic | 2-Demethylmenaquinol 8 [cytosol] + selenate [periplasm] -> 2-Demethylmenaquinone 8 [cytosol] + H2O [periplasm] + selenite [periplasm] | several | - | - | -
SELRmqpp: Selenate reductase (Menaquinol), periplasmatic | Menaquinol 8 [cytosol] + selenate [periplasm] -> H2O [periplasm] + Menaquinone 8 [cytosol] + selenite [periplasm] | several | - | - | -
THD2pp: NAD(P) transhydrogenase, periplasmatic | 2 H+ [periplasm] + NADH [cytosol] + NADP+ [cytosol] -> 2 H+ [cytosol] + NAD+ [cytosol] + NADPH [cytosol] | several | 1.6.1.1 | - | -